Glycerolipid metabolism in Homo sapiens (part 1 of 2)
Subsystem of ecModel_batch (SysBioChalmers/EnzymeConstrained_humanModels), a genome-scale metabolic model of Homo sapiens. It holds 304 reactions and 40 genes.

- glycerol + NADP+ -> pmet_HMR_0458 in the mitochondria. (arm), encoded by AKR1B1 or AKR1A1 or ADH6 or ADH5 or AKR1B10 or ADH4.
- 1.9425e-06 prot_P15121 [extracellular] + pmet_HMR_0458 [mitochondria] -> glyceraldehyde [mitochondria] + H+ [mitochondria] + NADPH [mitochondria]. (No1), encoded by AKR1B1.
- glyceraldehyde + H2O + NAD+ -> pmet_HMR_0459 in the mitochondria. (arm), encoded by ALDH3A2 or ALDH2 or ALDH1B1 or ALDH9A1 or ALDH7A1.
- 7.9365e-05 prot_P51648 [extracellular] + pmet_HMR_0459 [mitochondria] -> glycerate [mitochondria] + H+ [mitochondria] + NADH [mitochondria]. (No1), encoded by ALDH3A2.
- 7.9365e-05 prot_P05091 [extracellular] + pmet_HMR_0459 [mitochondria] -> glycerate [mitochondria] + H+ [mitochondria] + NADH [mitochondria]. (No2), encoded by ALDH2.
- 7.9365e-05 prot_P30837 [extracellular] + pmet_HMR_0459 [mitochondria] -> glycerate [mitochondria] + H+ [mitochondria] + NADH [mitochondria]. (No3), encoded by ALDH1B1.
- 7.9365e-05 prot_P49189 [extracellular] + pmet_HMR_0459 [mitochondria] -> glycerate [mitochondria] + H+ [mitochondria] + NADH [mitochondria]. (No4), encoded by ALDH9A1.
- 7.9365e-05 prot_P49419 [extracellular] + pmet_HMR_0459 [mitochondria] -> glycerate [mitochondria] + H+ [mitochondria] + NADH [mitochondria]. (No5), encoded by ALDH7A1.
- 0.0098155 prot_P14550 [extracellular] + pmet_HMR_0458 [mitochondria] -> glyceraldehyde [mitochondria] + H+ [mitochondria] + NADPH [mitochondria]. (No2), encoded by AKR1A1.
- 9.812e-07 prot_P28332 [extracellular] + pmet_HMR_0458 [mitochondria] -> glyceraldehyde [mitochondria] + H+ [mitochondria] + NADPH [mitochondria]. (No3), encoded by ADH6.
- 9.812e-07 prot_P11766 [extracellular] + pmet_HMR_0458 [mitochondria] -> glyceraldehyde [mitochondria] + H+ [mitochondria] + NADPH [mitochondria]. (No4), encoded by ADH5.
- 1.1067e-06 prot_O60218 [extracellular] + pmet_HMR_0458 [mitochondria] -> glyceraldehyde [mitochondria] + H+ [mitochondria] + NADPH [mitochondria]. (No5), encoded by AKR1B10.
- 9.812e-07 prot_P08319 [extracellular] + pmet_HMR_0458 [mitochondria] -> glyceraldehyde [mitochondria] + H+ [mitochondria] + NADPH [mitochondria]. (No6), encoded by ADH4.
- lauroyl-CoA + sn-glycerol-3-phosphate -> pmet_HMR_0486 in the cytosol. (arm), encoded by GPAM or GPAT3 or GPAT4.
- pmet_HMR_0486 [cytosol] + 0.0030259 prot_Q9HCL2 [extracellular] -> 1-acylglycerol-3P-laur [cytosol] + CoA [cytosol]. (No1), encoded by GPAM.
- pmet_HMR_0486 [cytosol] + 0.0030259 prot_Q53EU6 [extracellular] -> 1-acylglycerol-3P-laur [cytosol] + CoA [cytosol]. (No2), encoded by GPAT3.
- pmet_HMR_0486 [cytosol] + 0.0030259 prot_Q86UL3 [extracellular] -> 1-acylglycerol-3P-laur [cytosol] + CoA [cytosol]. (No3), encoded by GPAT4.
- sn-glycerol-3-phosphate + tridecanoyl-CoA -> pmet_HMR_0487 in the cytosol. (arm), encoded by GPAM or GPAT3 or GPAT4.
- 0.0030259 prot_Q9HCL2 [extracellular] + pmet_HMR_0487 [cytosol] -> 1-acylglycerol-3P-tridec [cytosol] + CoA [cytosol]. (No1), encoded by GPAM.
- 0.0030259 prot_Q53EU6 [extracellular] + pmet_HMR_0487 [cytosol] -> 1-acylglycerol-3P-tridec [cytosol] + CoA [cytosol]. (No2), encoded by GPAT3.
- 0.0030259 prot_Q86UL3 [extracellular] + pmet_HMR_0487 [cytosol] -> 1-acylglycerol-3P-tridec [cytosol] + CoA [cytosol]. (No3), encoded by GPAT4.
- myristoyl-CoA + sn-glycerol-3-phosphate -> pmet_HMR_0488 in the cytosol. (arm), encoded by GPAM or GPAT3 or GPAT4.
- 0.0030259 prot_Q9HCL2 [extracellular] + pmet_HMR_0488 [cytosol] -> 1-acylglycerol-3P-myrist [cytosol] + CoA [cytosol]. (No1), encoded by GPAM.
- 0.0030259 prot_Q53EU6 [extracellular] + pmet_HMR_0488 [cytosol] -> 1-acylglycerol-3P-myrist [cytosol] + CoA [cytosol]. (No2), encoded by GPAT3.
- 0.0030259 prot_Q86UL3 [extracellular] + pmet_HMR_0488 [cytosol] -> 1-acylglycerol-3P-myrist [cytosol] + CoA [cytosol]. (No3), encoded by GPAT4.
- (9E)-tetradecenoyl-CoA + sn-glycerol-3-phosphate -> pmet_HMR_0489 in the cytosol. (arm), encoded by GPAM or GPAT3 or GPAT4.
- 0.0030259 prot_Q9HCL2 [extracellular] + pmet_HMR_0489 [cytosol] -> 1-acylglycerol-3P-9-tetrade [cytosol] + CoA [cytosol]. (No1), encoded by GPAM.
- 0.0030259 prot_Q53EU6 [extracellular] + pmet_HMR_0489 [cytosol] -> 1-acylglycerol-3P-9-tetrade [cytosol] + CoA [cytosol]. (No2), encoded by GPAT3.
- 0.0030259 prot_Q86UL3 [extracellular] + pmet_HMR_0489 [cytosol] -> 1-acylglycerol-3P-9-tetrade [cytosol] + CoA [cytosol]. (No3), encoded by GPAT4.
- (7Z)-tetradecenoyl-CoA + sn-glycerol-3-phosphate -> pmet_HMR_0490 in the cytosol. (arm), encoded by GPAM or GPAT3 or GPAT4.
- 0.0030259 prot_Q9HCL2 [extracellular] + pmet_HMR_0490 [cytosol] -> 1-acylglycerol-3P-7-tetrade [cytosol] + CoA [cytosol]. (No1), encoded by GPAM.
- 0.0030259 prot_Q53EU6 [extracellular] + pmet_HMR_0490 [cytosol] -> 1-acylglycerol-3P-7-tetrade [cytosol] + CoA [cytosol]. (No2), encoded by GPAT3.
- 0.0030259 prot_Q86UL3 [extracellular] + pmet_HMR_0490 [cytosol] -> 1-acylglycerol-3P-7-tetrade [cytosol] + CoA [cytosol]. (No3), encoded by GPAT4.
- 5-tetradecenoyl-CoA + sn-glycerol-3-phosphate -> pmet_HMR_0491 in the cytosol. (arm), encoded by GPAM or GPAT3 or GPAT4.
- 0.0030259 prot_Q9HCL2 [extracellular] + pmet_HMR_0491 [cytosol] -> 1-acylglycerol-3P-5-tetrade [cytosol] + CoA [cytosol]. (No1), encoded by GPAM.
- 0.0030259 prot_Q53EU6 [extracellular] + pmet_HMR_0491 [cytosol] -> 1-acylglycerol-3P-5-tetrade [cytosol] + CoA [cytosol]. (No2), encoded by GPAT3.
- 0.0030259 prot_Q86UL3 [extracellular] + pmet_HMR_0491 [cytosol] -> 1-acylglycerol-3P-5-tetrade [cytosol] + CoA [cytosol]. (No3), encoded by GPAT4.
- pentadecanoyl-CoA + sn-glycerol-3-phosphate -> pmet_HMR_0492 in the cytosol. (arm), encoded by GPAM or GPAT3 or GPAT4.
- 0.0030259 prot_Q9HCL2 [extracellular] + pmet_HMR_0492 [cytosol] -> 1-acylglycerol-3P-pentade [cytosol] + CoA [cytosol]. (No1), encoded by GPAM.
- 0.0030259 prot_Q53EU6 [extracellular] + pmet_HMR_0492 [cytosol] -> 1-acylglycerol-3P-pentade [cytosol] + CoA [cytosol]. (No2), encoded by GPAT3.
- 0.0030259 prot_Q86UL3 [extracellular] + pmet_HMR_0492 [cytosol] -> 1-acylglycerol-3P-pentade [cytosol] + CoA [cytosol]. (No3), encoded by GPAT4.
- palmitoyl-CoA + sn-glycerol-3-phosphate -> pmet_HMR_0493 in the cytosol. (arm), encoded by GPAM or GPAT3 or GPAT4.
- 0.0030259 prot_Q9HCL2 [extracellular] + pmet_HMR_0493 [cytosol] -> 1-acylglycerol-3P-palm [cytosol] + CoA [cytosol]. (No1), encoded by GPAM.
- 0.0030259 prot_Q53EU6 [extracellular] + pmet_HMR_0493 [cytosol] -> 1-acylglycerol-3P-palm [cytosol] + CoA [cytosol]. (No2), encoded by GPAT3.
- 0.0030259 prot_Q86UL3 [extracellular] + pmet_HMR_0493 [cytosol] -> 1-acylglycerol-3P-palm [cytosol] + CoA [cytosol]. (No3), encoded by GPAT4.
- palmitoleoyl-CoA + sn-glycerol-3-phosphate -> pmet_HMR_0494 in the cytosol. (arm), encoded by GPAM or GPAT3 or GPAT4.
- 0.0030259 prot_Q9HCL2 [extracellular] + pmet_HMR_0494 [cytosol] -> 1-acylglycerol-3P-palmn [cytosol] + CoA [cytosol]. (No1), encoded by GPAM.
- 0.0030259 prot_Q53EU6 [extracellular] + pmet_HMR_0494 [cytosol] -> 1-acylglycerol-3P-palmn [cytosol] + CoA [cytosol]. (No2), encoded by GPAT3.
- 0.0030259 prot_Q86UL3 [extracellular] + pmet_HMR_0494 [cytosol] -> 1-acylglycerol-3P-palmn [cytosol] + CoA [cytosol]. (No3), encoded by GPAT4.
- 7-hexadecenoyl-CoA + sn-glycerol-3-phosphate -> pmet_HMR_0495 in the cytosol. (arm), encoded by GPAM or GPAT3 or GPAT4.
- 0.0030259 prot_Q9HCL2 [extracellular] + pmet_HMR_0495 [cytosol] -> 1-acylglycerol-3P-7-hexade [cytosol] + CoA [cytosol]. (No1), encoded by GPAM.
- 0.0030259 prot_Q53EU6 [extracellular] + pmet_HMR_0495 [cytosol] -> 1-acylglycerol-3P-7-hexade [cytosol] + CoA [cytosol]. (No2), encoded by GPAT3.
- 0.0030259 prot_Q86UL3 [extracellular] + pmet_HMR_0495 [cytosol] -> 1-acylglycerol-3P-7-hexade [cytosol] + CoA [cytosol]. (No3), encoded by GPAT4.
- heptadecanoyl-CoA + sn-glycerol-3-phosphate -> pmet_HMR_0496 in the cytosol. (arm), encoded by GPAM or GPAT3 or GPAT4.
- 0.0030259 prot_Q9HCL2 [extracellular] + pmet_HMR_0496 [cytosol] -> 1-acylglycerol-3P-heptade [cytosol] + CoA [cytosol]. (No1), encoded by GPAM.
- 0.0030259 prot_Q53EU6 [extracellular] + pmet_HMR_0496 [cytosol] -> 1-acylglycerol-3P-heptade [cytosol] + CoA [cytosol]. (No2), encoded by GPAT3.
- 0.0030259 prot_Q86UL3 [extracellular] + pmet_HMR_0496 [cytosol] -> 1-acylglycerol-3P-heptade [cytosol] + CoA [cytosol]. (No3), encoded by GPAT4.
- (10Z)-heptadecenoyl-CoA + sn-glycerol-3-phosphate -> pmet_HMR_0497 in the cytosol. (arm), encoded by GPAM or GPAT3 or GPAT4.
- 0.0030259 prot_Q9HCL2 [extracellular] + pmet_HMR_0497 [cytosol] -> 1-acylglycerol-3P-10-heptade [cytosol] + CoA [cytosol]. (No1), encoded by GPAM.
- 0.0030259 prot_Q53EU6 [extracellular] + pmet_HMR_0497 [cytosol] -> 1-acylglycerol-3P-10-heptade [cytosol] + CoA [cytosol]. (No2), encoded by GPAT3.
- 0.0030259 prot_Q86UL3 [extracellular] + pmet_HMR_0497 [cytosol] -> 1-acylglycerol-3P-10-heptade [cytosol] + CoA [cytosol]. (No3), encoded by GPAT4.
- 9-heptadecenoyl-CoA + sn-glycerol-3-phosphate -> pmet_HMR_0498 in the cytosol. (arm), encoded by GPAM or GPAT3 or GPAT4.
- 0.0030259 prot_Q9HCL2 [extracellular] + pmet_HMR_0498 [cytosol] -> 1-acylglycerol-3P-9-heptade [cytosol] + CoA [cytosol]. (No1), encoded by GPAM.
- 0.0030259 prot_Q53EU6 [extracellular] + pmet_HMR_0498 [cytosol] -> 1-acylglycerol-3P-9-heptade [cytosol] + CoA [cytosol]. (No2), encoded by GPAT3.
- 0.0030259 prot_Q86UL3 [extracellular] + pmet_HMR_0498 [cytosol] -> 1-acylglycerol-3P-9-heptade [cytosol] + CoA [cytosol]. (No3), encoded by GPAT4.
- sn-glycerol-3-phosphate + stearoyl-CoA -> pmet_HMR_0499 in the cytosol. (arm), encoded by GPAM or GPAT3 or GPAT4.
- 0.0030259 prot_Q9HCL2 [extracellular] + pmet_HMR_0499 [cytosol] -> 1-acylglycerol-3P-stea [cytosol] + CoA [cytosol]. (No1), encoded by GPAM.
- 0.0030259 prot_Q53EU6 [extracellular] + pmet_HMR_0499 [cytosol] -> 1-acylglycerol-3P-stea [cytosol] + CoA [cytosol]. (No2), encoded by GPAT3.
- 0.0030259 prot_Q86UL3 [extracellular] + pmet_HMR_0499 [cytosol] -> 1-acylglycerol-3P-stea [cytosol] + CoA [cytosol]. (No3), encoded by GPAT4.
- (13Z)-octadecenoyl-CoA + sn-glycerol-3-phosphate -> pmet_HMR_0500 in the cytosol. (arm), encoded by GPAM or GPAT3 or GPAT4.
- 0.0030259 prot_Q9HCL2 [extracellular] + pmet_HMR_0500 [cytosol] -> 1-acylglycerol-3P-13-octade [cytosol] + CoA [cytosol]. (No1), encoded by GPAM.
- 0.0030259 prot_Q53EU6 [extracellular] + pmet_HMR_0500 [cytosol] -> 1-acylglycerol-3P-13-octade [cytosol] + CoA [cytosol]. (No2), encoded by GPAT3.
- 0.0030259 prot_Q86UL3 [extracellular] + pmet_HMR_0500 [cytosol] -> 1-acylglycerol-3P-13-octade [cytosol] + CoA [cytosol]. (No3), encoded by GPAT4.
- cis-vaccenoyl-CoA + sn-glycerol-3-phosphate -> pmet_HMR_0501 in the cytosol. (arm), encoded by GPAM or GPAT3 or GPAT4.
- 0.0030259 prot_Q9HCL2 [extracellular] + pmet_HMR_0501 [cytosol] -> 1-acylglycerol-3P-cis-vac [cytosol] + CoA [cytosol]. (No1), encoded by GPAM.
- 0.0030259 prot_Q53EU6 [extracellular] + pmet_HMR_0501 [cytosol] -> 1-acylglycerol-3P-cis-vac [cytosol] + CoA [cytosol]. (No2), encoded by GPAT3.
- 0.0030259 prot_Q86UL3 [extracellular] + pmet_HMR_0501 [cytosol] -> 1-acylglycerol-3P-cis-vac [cytosol] + CoA [cytosol]. (No3), encoded by GPAT4.
- oleoyl-CoA + sn-glycerol-3-phosphate -> pmet_HMR_0502 in the cytosol. (arm), encoded by GPAM or GPAT3 or GPAT4.
- 0.0030259 prot_Q9HCL2 [extracellular] + pmet_HMR_0502 [cytosol] -> 1-acylglycerol-3P-ol [cytosol] + CoA [cytosol]. (No1), encoded by GPAM.
- 0.0030259 prot_Q53EU6 [extracellular] + pmet_HMR_0502 [cytosol] -> 1-acylglycerol-3P-ol [cytosol] + CoA [cytosol]. (No2), encoded by GPAT3.
- 0.0030259 prot_Q86UL3 [extracellular] + pmet_HMR_0502 [cytosol] -> 1-acylglycerol-3P-ol [cytosol] + CoA [cytosol]. (No3), encoded by GPAT4.
- (9E)-octadecenoyl-CoA + sn-glycerol-3-phosphate -> pmet_HMR_0503 in the cytosol. (arm), encoded by GPAM or GPAT3 or GPAT4.
- 0.0030259 prot_Q9HCL2 [extracellular] + pmet_HMR_0503 [cytosol] -> 1-acylglycerol-3P-9-octade [cytosol] + CoA [cytosol]. (No1), encoded by GPAM.
- 0.0030259 prot_Q53EU6 [extracellular] + pmet_HMR_0503 [cytosol] -> 1-acylglycerol-3P-9-octade [cytosol] + CoA [cytosol]. (No2), encoded by GPAT3.
- 0.0030259 prot_Q86UL3 [extracellular] + pmet_HMR_0503 [cytosol] -> 1-acylglycerol-3P-9-octade [cytosol] + CoA [cytosol]. (No3), encoded by GPAT4.
- (7Z)-octadecenoyl-CoA + sn-glycerol-3-phosphate -> pmet_HMR_0504 in the cytosol. (arm), encoded by GPAM or GPAT3 or GPAT4.
- 0.0030259 prot_Q9HCL2 [extracellular] + pmet_HMR_0504 [cytosol] -> 1-acylglycerol-3P-7-octade [cytosol] + CoA [cytosol]. (No1), encoded by GPAM.
- 0.0030259 prot_Q53EU6 [extracellular] + pmet_HMR_0504 [cytosol] -> 1-acylglycerol-3P-7-octade [cytosol] + CoA [cytosol]. (No2), encoded by GPAT3.
- 0.0030259 prot_Q86UL3 [extracellular] + pmet_HMR_0504 [cytosol] -> 1-acylglycerol-3P-7-octade [cytosol] + CoA [cytosol]. (No3), encoded by GPAT4.
- (6Z,9Z)-octadecadienoyl-CoA + sn-glycerol-3-phosphate -> pmet_HMR_0505 in the cytosol. (arm), encoded by GPAM or GPAT3 or GPAT4.
- 0.0030259 prot_Q9HCL2 [extracellular] + pmet_HMR_0505 [cytosol] -> 1-acylglycerol-3P-6,9-octa [cytosol] + CoA [cytosol]. (No1), encoded by GPAM.
- 0.0030259 prot_Q53EU6 [extracellular] + pmet_HMR_0505 [cytosol] -> 1-acylglycerol-3P-6,9-octa [cytosol] + CoA [cytosol]. (No2), encoded by GPAT3.
- 0.0030259 prot_Q86UL3 [extracellular] + pmet_HMR_0505 [cytosol] -> 1-acylglycerol-3P-6,9-octa [cytosol] + CoA [cytosol]. (No3), encoded by GPAT4.
- nonadecanoyl-CoA + sn-glycerol-3-phosphate -> pmet_HMR_0506 in the cytosol. (arm), encoded by GPAM or GPAT3 or GPAT4.
- 0.0030259 prot_Q9HCL2 [extracellular] + pmet_HMR_0506 [cytosol] -> 1-acylglycerol-3P-nanode [cytosol] + CoA [cytosol]. (No1), encoded by GPAM.
- 0.0030259 prot_Q53EU6 [extracellular] + pmet_HMR_0506 [cytosol] -> 1-acylglycerol-3P-nanode [cytosol] + CoA [cytosol]. (No2), encoded by GPAT3.
- 0.0030259 prot_Q86UL3 [extracellular] + pmet_HMR_0506 [cytosol] -> 1-acylglycerol-3P-nanode [cytosol] + CoA [cytosol]. (No3), encoded by GPAT4.
- eicosanoyl-CoA + sn-glycerol-3-phosphate -> pmet_HMR_0507 in the cytosol. (arm), encoded by GPAM or GPAT3 or GPAT4.
- 0.0030259 prot_Q9HCL2 [extracellular] + pmet_HMR_0507 [cytosol] -> 1-acylglycerol-3P-eico [cytosol] + CoA [cytosol]. (No1), encoded by GPAM.
- 0.0030259 prot_Q53EU6 [extracellular] + pmet_HMR_0507 [cytosol] -> 1-acylglycerol-3P-eico [cytosol] + CoA [cytosol]. (No2), encoded by GPAT3.
- 0.0030259 prot_Q86UL3 [extracellular] + pmet_HMR_0507 [cytosol] -> 1-acylglycerol-3P-eico [cytosol] + CoA [cytosol]. (No3), encoded by GPAT4.
- (13Z)-eicosenoyl-CoA + sn-glycerol-3-phosphate -> pmet_HMR_0508 in the cytosol. (arm), encoded by GPAM or GPAT3 or GPAT4.
- 0.0030259 prot_Q9HCL2 [extracellular] + pmet_HMR_0508 [cytosol] -> 1-acylglycerol-3P-13-eicose [cytosol] + CoA [cytosol]. (No1), encoded by GPAM.
- 0.0030259 prot_Q53EU6 [extracellular] + pmet_HMR_0508 [cytosol] -> 1-acylglycerol-3P-13-eicose [cytosol] + CoA [cytosol]. (No2), encoded by GPAT3.
- 0.0030259 prot_Q86UL3 [extracellular] + pmet_HMR_0508 [cytosol] -> 1-acylglycerol-3P-13-eicose [cytosol] + CoA [cytosol]. (No3), encoded by GPAT4.
- (11Z)-eicosenoyl-CoA + sn-glycerol-3-phosphate -> pmet_HMR_0509 in the cytosol. (arm), encoded by GPAM or GPAT3 or GPAT4.
- 0.0030259 prot_Q9HCL2 [extracellular] + pmet_HMR_0509 [cytosol] -> 1-acylglycerol-3P-11-eico [cytosol] + CoA [cytosol]. (No1), encoded by GPAM.
- 0.0030259 prot_Q53EU6 [extracellular] + pmet_HMR_0509 [cytosol] -> 1-acylglycerol-3P-11-eico [cytosol] + CoA [cytosol]. (No2), encoded by GPAT3.
- 0.0030259 prot_Q86UL3 [extracellular] + pmet_HMR_0509 [cytosol] -> 1-acylglycerol-3P-11-eico [cytosol] + CoA [cytosol]. (No3), encoded by GPAT4.
- 9-eicosenoyl-CoA + sn-glycerol-3-phosphate -> pmet_HMR_0510 in the cytosol. (arm), encoded by GPAM or GPAT3 or GPAT4.
- 0.0030259 prot_Q9HCL2 [extracellular] + pmet_HMR_0510 [cytosol] -> 1-acylglycerol-3P-9-eicose [cytosol] + CoA [cytosol]. (No1), encoded by GPAM.
- 0.0030259 prot_Q53EU6 [extracellular] + pmet_HMR_0510 [cytosol] -> 1-acylglycerol-3P-9-eicose [cytosol] + CoA [cytosol]. (No2), encoded by GPAT3.
- 0.0030259 prot_Q86UL3 [extracellular] + pmet_HMR_0510 [cytosol] -> 1-acylglycerol-3P-9-eicose [cytosol] + CoA [cytosol]. (No3), encoded by GPAT4.
- (8Z,11Z)-eicosadienoyl-CoA + sn-glycerol-3-phosphate -> pmet_HMR_0511 in the cytosol. (arm), encoded by GPAM or GPAT3 or GPAT4.
- 0.0030259 prot_Q9HCL2 [extracellular] + pmet_HMR_0511 [cytosol] -> 1-acylglycerol-3P-8,11-eico [cytosol] + CoA [cytosol]. (No1), encoded by GPAM.
- 0.0030259 prot_Q53EU6 [extracellular] + pmet_HMR_0511 [cytosol] -> 1-acylglycerol-3P-8,11-eico [cytosol] + CoA [cytosol]. (No2), encoded by GPAT3.
- 0.0030259 prot_Q86UL3 [extracellular] + pmet_HMR_0511 [cytosol] -> 1-acylglycerol-3P-8,11-eico [cytosol] + CoA [cytosol]. (No3), encoded by GPAT4.
- (5Z,8Z,11Z)-eicosatrienoyl-CoA + sn-glycerol-3-phosphate -> pmet_HMR_0512 in the cytosol. (arm), encoded by GPAM or GPAT3 or GPAT4.
- 0.0030259 prot_Q9HCL2 [extracellular] + pmet_HMR_0512 [cytosol] -> 1-acylglycerol-3P-5,8,11-eico [cytosol] + CoA [cytosol]. (No1), encoded by GPAM.
- 0.0030259 prot_Q53EU6 [extracellular] + pmet_HMR_0512 [cytosol] -> 1-acylglycerol-3P-5,8,11-eico [cytosol] + CoA [cytosol]. (No2), encoded by GPAT3.
- 0.0030259 prot_Q86UL3 [extracellular] + pmet_HMR_0512 [cytosol] -> 1-acylglycerol-3P-5,8,11-eico [cytosol] + CoA [cytosol]. (No3), encoded by GPAT4.
- heneicosanoyl-CoA + sn-glycerol-3-phosphate -> pmet_HMR_0513 in the cytosol. (arm), encoded by GPAM or GPAT3 or GPAT4.
- 0.0030259 prot_Q9HCL2 [extracellular] + pmet_HMR_0513 [cytosol] -> 1-acylglycerol-3P-heneico [cytosol] + CoA [cytosol]. (No1), encoded by GPAM.
- 0.0030259 prot_Q53EU6 [extracellular] + pmet_HMR_0513 [cytosol] -> 1-acylglycerol-3P-heneico [cytosol] + CoA [cytosol]. (No2), encoded by GPAT3.
- 0.0030259 prot_Q86UL3 [extracellular] + pmet_HMR_0513 [cytosol] -> 1-acylglycerol-3P-heneico [cytosol] + CoA [cytosol]. (No3), encoded by GPAT4.
- docosanoyl-CoA + sn-glycerol-3-phosphate -> pmet_HMR_0514 in the cytosol. (arm), encoded by GPAM or GPAT3 or GPAT4.
- 0.0030259 prot_Q9HCL2 [extracellular] + pmet_HMR_0514 [cytosol] -> 1-acylglycerol-3P-docosa [cytosol] + CoA [cytosol]. (No1), encoded by GPAM.
- 0.0030259 prot_Q53EU6 [extracellular] + pmet_HMR_0514 [cytosol] -> 1-acylglycerol-3P-docosa [cytosol] + CoA [cytosol]. (No2), encoded by GPAT3.
- 0.0030259 prot_Q86UL3 [extracellular] + pmet_HMR_0514 [cytosol] -> 1-acylglycerol-3P-docosa [cytosol] + CoA [cytosol]. (No3), encoded by GPAT4.
- (13Z)-docosenoyl-CoA + sn-glycerol-3-phosphate -> pmet_HMR_0515 in the cytosol. (arm), encoded by GPAM or GPAT3 or GPAT4.
- 0.0030259 prot_Q9HCL2 [extracellular] + pmet_HMR_0515 [cytosol] -> 1-acylglycerol-3P-13-docose [cytosol] + CoA [cytosol]. (No1), encoded by GPAM.
- 0.0030259 prot_Q53EU6 [extracellular] + pmet_HMR_0515 [cytosol] -> 1-acylglycerol-3P-13-docose [cytosol] + CoA [cytosol]. (No2), encoded by GPAT3.
- 0.0030259 prot_Q86UL3 [extracellular] + pmet_HMR_0515 [cytosol] -> 1-acylglycerol-3P-13-docose [cytosol] + CoA [cytosol]. (No3), encoded by GPAT4.
- (11Z)-docosenoyl-CoA + sn-glycerol-3-phosphate -> pmet_HMR_0516 in the cytosol. (arm), encoded by GPAM or GPAT3 or GPAT4.
- 0.0030259 prot_Q9HCL2 [extracellular] + pmet_HMR_0516 [cytosol] -> 1-acylglycerol-3P-11-docose [cytosol] + CoA [cytosol]. (No1), encoded by GPAM.
- 0.0030259 prot_Q53EU6 [extracellular] + pmet_HMR_0516 [cytosol] -> 1-acylglycerol-3P-11-docose [cytosol] + CoA [cytosol]. (No2), encoded by GPAT3.
- 0.0030259 prot_Q86UL3 [extracellular] + pmet_HMR_0516 [cytosol] -> 1-acylglycerol-3P-11-docose [cytosol] + CoA [cytosol]. (No3), encoded by GPAT4.
- sn-glycerol-3-phosphate + tricosanoyl-CoA -> pmet_HMR_0517 in the cytosol. (arm), encoded by GPAM or GPAT3 or GPAT4.
- 0.0030259 prot_Q9HCL2 [extracellular] + pmet_HMR_0517 [cytosol] -> 1-acylglycerol-3P-trico [cytosol] + CoA [cytosol]. (No1), encoded by GPAM.
- 0.0030259 prot_Q53EU6 [extracellular] + pmet_HMR_0517 [cytosol] -> 1-acylglycerol-3P-trico [cytosol] + CoA [cytosol]. (No2), encoded by GPAT3.
- 0.0030259 prot_Q86UL3 [extracellular] + pmet_HMR_0517 [cytosol] -> 1-acylglycerol-3P-trico [cytosol] + CoA [cytosol]. (No3), encoded by GPAT4.
- sn-glycerol-3-phosphate + tetracosanoyl-CoA -> pmet_HMR_0518 in the cytosol. (arm), encoded by GPAM or GPAT3 or GPAT4.
- 0.0030259 prot_Q9HCL2 [extracellular] + pmet_HMR_0518 [cytosol] -> 1-acylglycerol-3P-tetraco [cytosol] + CoA [cytosol]. (No1), encoded by GPAM.
- 0.0030259 prot_Q53EU6 [extracellular] + pmet_HMR_0518 [cytosol] -> 1-acylglycerol-3P-tetraco [cytosol] + CoA [cytosol]. (No2), encoded by GPAT3.
- 0.0030259 prot_Q86UL3 [extracellular] + pmet_HMR_0518 [cytosol] -> 1-acylglycerol-3P-tetraco [cytosol] + CoA [cytosol]. (No3), encoded by GPAT4.
- (15Z)-tetracosenoyl-CoA + sn-glycerol-3-phosphate -> pmet_HMR_0519 in the cytosol. (arm), encoded by GPAM or GPAT3 or GPAT4.
- 0.0030259 prot_Q9HCL2 [extracellular] + pmet_HMR_0519 [cytosol] -> 1-acylglycerol-3P-15-tetra [cytosol] + CoA [cytosol]. (No1), encoded by GPAM.
- 0.0030259 prot_Q53EU6 [extracellular] + pmet_HMR_0519 [cytosol] -> 1-acylglycerol-3P-15-tetra [cytosol] + CoA [cytosol]. (No2), encoded by GPAT3.
- 0.0030259 prot_Q86UL3 [extracellular] + pmet_HMR_0519 [cytosol] -> 1-acylglycerol-3P-15-tetra [cytosol] + CoA [cytosol]. (No3), encoded by GPAT4.
- hexacosanoyl-CoA + sn-glycerol-3-phosphate -> pmet_HMR_0520 in the cytosol. (arm), encoded by GPAM or GPAT3 or GPAT4.
- 0.0030259 prot_Q9HCL2 [extracellular] + pmet_HMR_0520 [cytosol] -> 1-acylglycerol-3P-hexacosa [cytosol] + CoA [cytosol]. (No1), encoded by GPAM.
- 0.0030259 prot_Q53EU6 [extracellular] + pmet_HMR_0520 [cytosol] -> 1-acylglycerol-3P-hexacosa [cytosol] + CoA [cytosol]. (No2), encoded by GPAT3.
- 0.0030259 prot_Q86UL3 [extracellular] + pmet_HMR_0520 [cytosol] -> 1-acylglycerol-3P-hexacosa [cytosol] + CoA [cytosol]. (No3), encoded by GPAT4.
- hexacosenoyl-CoA + sn-glycerol-3-phosphate -> pmet_HMR_0521 in the cytosol. (arm), encoded by GPAM or GPAT3 or GPAT4.
- 0.0030259 prot_Q9HCL2 [extracellular] + pmet_HMR_0521 [cytosol] -> 1-acylglycerol-3P-hexecose [cytosol] + CoA [cytosol]. (No1), encoded by GPAM.
- 0.0030259 prot_Q53EU6 [extracellular] + pmet_HMR_0521 [cytosol] -> 1-acylglycerol-3P-hexecose [cytosol] + CoA [cytosol]. (No2), encoded by GPAT3.
- 0.0030259 prot_Q86UL3 [extracellular] + pmet_HMR_0521 [cytosol] -> 1-acylglycerol-3P-hexecose [cytosol] + CoA [cytosol]. (No3), encoded by GPAT4.